Pathway: Metabolic pathways - Rhodoferax sediminis CHu59-6-5 (part 5 of 9)
KEGG pathway rhf01100
Organism: Rhodoferax sediminis CHu59-6-5 (Prokaryotes > Bacteria > Betaproteobacteria > Rhodoferax)
Derived from the reference map by orthology, which does not show that the pathway is active here.

C5 isoprenoid biosynthesis, non-mevalonate pathway (module M00096, partly present):
4. 4-(Cytidine 5'-diphospho)-2-C-methyl-D-erythritol <=> 2-Phospho-4-(cytidine 5'-diphospho)-2-C-methyl-D-erythritol. 4-(Cytidine 5'-diphospho)-2-C-methyl-D-erythritol + ATP <=> 2-Phospho-4-(cytidine 5'-diphospho)-2-C-methyl-D-erythritol + ADP (R05634, EC 2.7.1.148). Catalysed by 4-diphosphocytidyl-2-C-methyl-D-erythritol kinase: EUB48_06055.
5. 2-Phospho-4-(cytidine 5'-diphospho)-2-C-methyl-D-erythritol <=> 2-C-Methyl-D-erythritol 2,4-cyclodiphosphate. 2-Phospho-4-(cytidine 5'-diphospho)-2-C-methyl-D-erythritol <=> 2-C-Methyl-D-erythritol 2,4-cyclodiphosphate + CMP (R05637, EC 4.6.1.12). Catalysed by 2-C-methyl-D-erythritol 2,4-cyclodiphosphate synthase: EUB48_09150.
6. 2-C-Methyl-D-erythritol 2,4-cyclodiphosphate <=> 1-Hydroxy-2-methyl-2-butenyl 4-diphosphate. 2-C-Methyl-D-erythritol 2,4-cyclodiphosphate + 2 Reduced ferredoxin <=> 1-Hydroxy-2-methyl-2-butenyl 4-diphosphate + H2O + 2 Oxidized ferredoxin (R08689, EC 1.17.7.1). Catalysed by (E)-4-hydroxy-3-methylbut-2-enyl-diphosphate synthase: EUB48_11405. Alternatively: 1-Hydroxy-2-methyl-2-butenyl 4-diphosphate + H2O + Oxidized flavodoxin <=> 2-C-Methyl-D-erythritol 2,4-cyclodiphosphate + Reduced flavodoxin (R10859, EC 1.17.7.3). Catalysed by (E)-4-hydroxy-3-methylbut-2-enyl-diphosphate synthase: EUB48_11405.
7. 1-Hydroxy-2-methyl-2-butenyl 4-diphosphate <=> Isopentenyl diphosphate. 1-Hydroxy-2-methyl-2-butenyl 4-diphosphate + 2 Reduced ferredoxin + 2 H+ <=> Isopentenyl diphosphate + 2 Oxidized ferredoxin + H2O (R05884, EC 1.17.7.4). Catalysed by 4-hydroxy-3-methylbut-2-en-1-yl diphosphate reductase: EUB48_05050.
8. Isopentenyl diphosphate <=> Dimethylallyl diphosphate. Reaction R01123. No gene is listed for this step.

Formaldehyde assimilation, serine pathway (module M00346, partly present):
1. Glycine <=> L-Serine. 5,10-Methylenetetrahydrofolate + Glycine + H2O <=> Tetrahydrofolate + L-Serine (R00945, EC 2.1.2.1). Catalysed by glycine hydroxymethyltransferase: EUB48_07720.
2. L-Serine <=> Hydroxypyruvate. L-Serine + Glyoxylate <=> Hydroxypyruvate + Glycine (R00588, EC 2.6.1.45). Catalysed by alanine-glyoxylate transaminase / serine-glyoxylate transaminase / serine-pyruvate transaminase: EUB48_09075.
3. Hydroxypyruvate <=> D-Glycerate. D-Glycerate + NAD+ <=> Hydroxypyruvate + NADH + H+ (R01388, EC 1.1.1.81). Catalysed by glyoxylate/hydroxypyruvate/2-ketogluconate reductase: EUB48_12660; glyoxylate/hydroxypyruvate reductase: EUB48_02185.
4. D-Glycerate <=> 2-Phospho-D-glycerate. D-Glycerate + ATP <=> 2-Phospho-D-glycerate + ADP (R08572, EC 2.7.1.165). Catalysed by glycerate 2-kinase: EUB48_11190, EUB48_11805.
5. 2-Phospho-D-glycerate <=> Phosphoenolpyruvate. Reaction R00658 (EUB48_11200, EUB48_13615), as in step 9 of module M00001.
6. Phosphoenolpyruvate <=> Oxaloacetate. Reaction R00345 (EUB48_17575), as in step 3 of module M00374.
7. Oxaloacetate <=> (S)-Malate. Reaction R00342 (EUB48_17290), as in step 10 of module M00009.
8. (S)-Malate <=> L-Malyl-CoA. Reaction R01256. No gene is listed for this step.
9. L-Malyl-CoA <=> Glyoxylate. Reaction R00473. No gene is listed for this step.
10. Glyoxylate <=> Glycine. Reaction R00588 (EUB48_09075), as in step 2 of module M00346.

Phenylacetate degradation, phenylaxetate => acetyl-CoA/succinyl-CoA (module M00878, partly present):
1. Phenylacetic acid <=> Phenylacetyl-CoA. ATP + Phenylacetic acid + CoA <=> AMP + Diphosphate + Phenylacetyl-CoA (R02539, EC 6.2.1.30). Catalysed by phenylacetate-CoA ligase: paaF (EUB48_18150).
2. Phenylacetyl-CoA <=> 2-(1,2-Epoxy-1,2-dihydrophenyl)acetyl-CoA. Phenylacetyl-CoA + Oxygen + NADPH + H+ <=> 2-(1,2-Epoxy-1,2-dihydrophenyl)acetyl-CoA + H2O + NADP+ (R09838, EC 1.14.13.149). Catalysed by ring-1,2-phenylacetyl-CoA epoxidase subunit PaaA: EUB48_02335; ring-1,2-phenylacetyl-CoA epoxidase subunit PaaB: EUB48_02330; ring-1,2-phenylacetyl-CoA epoxidase subunit PaaC: paaI (EUB48_02325); ring-1,2-phenylacetyl-CoA epoxidase subunit PaaD: paaJ (EUB48_02320); ring-1,2-phenylacetyl-CoA epoxidase subunit PaaE: paaK (EUB48_02315).
3. 2-(1,2-Epoxy-1,2-dihydrophenyl)acetyl-CoA <=> 2-Oxepin-2(3H)-ylideneacetyl-CoA (R09837, EC 5.3.3.18). Catalysed by 2-(1,2-epoxy-1,2-dihydrophenyl)acetyl-CoA isomerase: EUB48_15340, EUB48_16345, EUB48_18160.
4. 2-Oxepin-2(3H)-ylideneacetyl-CoA <=> 3-Oxo-5,6-dehydrosuberyl-CoA semialdehyde. Reaction R09836. No gene is listed for this step.
5. 3-Oxo-5,6-dehydrosuberyl-CoA semialdehyde <=> 3-Oxo-5,6-dehydrosuberyl-CoA. Reaction R09820. No gene is listed for this step.
6. 3-Oxo-5,6-dehydrosuberyl-CoA <=> 5-Carboxy-2-pentenoyl-CoA. 3-Oxo-5,6-dehydrosuberyl-CoA + CoA <=> 5-Carboxy-2-pentenoyl-CoA + Acetyl-CoA (R09839, EC 2.3.1.223). Catalysed by 2-(1,2-epoxy-1,2-dihydrophenyl)acetyl-CoA isomerase: EUB48_15340, EUB48_16345, EUB48_18160.
7. 5-Carboxy-2-pentenoyl-CoA <=> (3S)-3-Hydroxyadipyl-CoA. 5-Carboxy-2-pentenoyl-CoA + H2O <=> (3S)-3-Hydroxyadipyl-CoA (R06942, EC 4.2.1.17). Catalysed by enoyl-CoA hydratase: EUB48_18165; 3-hydroxyacyl-CoA dehydrogenase / enoyl-CoA hydratase / 3-hydroxybutyryl-CoA epimerase: EUB48_11275.
8. (3S)-3-Hydroxyadipyl-CoA <=> 3-Oxoadipyl-CoA. (3S)-3-Hydroxyadipyl-CoA + NAD+ <=> 3-Oxoadipyl-CoA + NADH + H+ (R06941, EC 1.1.1.157, 1.1.1.35). Catalysed by 3-hydroxybutyryl-CoA dehydrogenase: EUB48_08090, EUB48_11040, EUB48_15730, EUB48_15735, EUB48_16380, EUB48_19175; 3-hydroxyacyl-CoA dehydrogenase / enoyl-CoA hydratase / 3-hydroxybutyryl-CoA epimerase: EUB48_11275.
9. 3-Oxoadipyl-CoA <=> Succinyl-CoA. Succinyl-CoA + Acetyl-CoA <=> CoA + 3-Oxoadipyl-CoA (R00829, EC 2.3.1.16). Catalysed by acetyl-CoA acyltransferase: EUB48_10475, EUB48_18740.

De novo pyrimidine biosynthesis, glutamine (+ PRPP) => UMP (module M00051, partly present):
1. L-Glutamine <=> Carbamoyl phosphate. 2 ATP + L-Glutamine + HCO3- + H2O <=> 2 ADP + Orthophosphate + L-Glutamate + Carbamoyl phosphate (R00575, EC 6.3.5.5). Catalysed by carbamoyl-phosphate synthase large subunit: carB (EUB48_09320); carbamoyl-phosphate synthase small subunit: carA (EUB48_09315).
2. Carbamoyl phosphate <=> N-Carbamoyl-L-aspartate. Carbamoyl phosphate + L-Aspartate <=> Orthophosphate + N-Carbamoyl-L-aspartate (R01397, EC 2.1.3.2). Catalysed by aspartate carbamoyltransferase catalytic subunit: EUB48_18010.
3. N-Carbamoyl-L-aspartate <=> (S)-Dihydroorotate. (S)-Dihydroorotate + H2O <=> N-Carbamoyl-L-aspartate (R01993, EC 3.5.2.3). Catalysed by dihydroorotase: EUB48_18005, EUB48_18525.
4. (S)-Dihydroorotate <=> Orotate. (S)-Dihydroorotate + Quinone <=> Orotate + Hydroquinone (R01868, EC 1.3.5.2). Catalysed by dihydroorotate dehydrogenase: EUB48_11680.
5. Orotate + 5-Phospho-alpha-D-ribose 1-diphosphate <=> Orotidine 5'-phosphate. Orotidine 5'-phosphate + Diphosphate <=> Orotate + 5-Phospho-alpha-D-ribose 1-diphosphate (R01870, EC 2.4.2.10). Catalysed by orotate phosphoribosyltransferase: EUB48_20415.
6. Orotidine 5'-phosphate <=> UMP. Orotidine 5'-phosphate <=> UMP + CO2 (R00965, EC 4.1.1.23). Catalysed by orotidine-5'-phosphate decarboxylase: pyrF (EUB48_00920).

NAD biosynthesis, tryptophan => quinolinate => NAD (module M00912, partly present):
1. L-Tryptophan <=> L-Formylkynurenine. L-Tryptophan + Oxygen <=> L-Formylkynurenine (R00678, EC 1.13.11.11). Catalysed by tryptophan 2,3-dioxygenase: kynA (EUB48_17245).
2. L-Formylkynurenine <=> L-Kynurenine. L-Formylkynurenine + H2O <=> Formate + L-Kynurenine (R01959, EC 3.5.1.9). Catalysed by arylformamidase: kynB (EUB48_17235).
3. L-Kynurenine <=> 3-Hydroxy-L-kynurenine. Reaction R01960. No gene is listed for this step.
4. 3-Hydroxy-L-kynurenine <=> 3-Hydroxyanthranilate. 3-Hydroxy-L-kynurenine + H2O <=> 3-Hydroxyanthranilate + L-Alanine (R02668, EC 3.7.1.3). Catalysed by kynureninase: kynU (EUB48_17240).
5. 3-Hydroxyanthranilate <=> 2-Amino-3-carboxymuconate semialdehyde. Reaction R02665. No gene is listed for this step.
6. 2-Amino-3-carboxymuconate semialdehyde <=> Quinolinate. Quinolinate + H2O <=> 2-Amino-3-carboxymuconate semialdehyde (R04293). Non-enzymatic.
7. Quinolinate <=> Nicotinate D-ribonucleotide. Reaction R03348 (nadC), as in step 3 of module M00115.
8. Nicotinate D-ribonucleotide <=> Deamino-NAD+. Reaction R03005 (nadD), as in step 4 of module M00115.
9. Deamino-NAD+ <=> NAD+. Reaction R00257 (EUB48_09690), as in step 5 of module M00115.

Thiamine biosynthesis, prokaryotes, AIR (+ DXP/glycine) => TMP/TPP (module M00895, partly present):
1. Sulfur-carrier protein <=> Adenylyl-[sulfur-carrier protein]. Reaction R07459. No gene is listed for this step.
2. Adenylyl-[sulfur-carrier protein] <=> Thiocarboxy-[sulfur-carrier protein]. Reaction R07461. No gene is listed for this step.
3. New starting compound: Glycine <=> Iminoglycine. Glycine + Oxygen <=> Iminoglycine + Hydrogen peroxide (R07463, EC 1.4.3.19). Catalysed by glycine oxidase: EUB48_09930.
4. 1-Deoxy-D-xylulose 5-phosphate + Iminoglycine + Thiocarboxy-[sulfur-carrier protein] <=> 2-[(2R,5Z)-2-Carboxy-4-methylthiazol-5(2H)-ylidene]ethyl phosphate. 1-Deoxy-D-xylulose 5-phosphate + Iminoglycine + Thiocarboxy-[sulfur-carrier protein] <=> 2-[(2R,5Z)-2-Carboxy-4-methylthiazol-5(2H)-ylidene]ethyl phosphate + Sulfur-carrier protein + 2 H2O (R10247, EC 2.8.1.10). Catalysed by thiazole synthase: EUB48_09920.
5. 2-[(2R,5Z)-2-Carboxy-4-methylthiazol-5(2H)-ylidene]ethyl phosphate <=> 2-(2-Carboxy-4-methylthiazol-5-yl)ethyl phosphate. Reaction R09977. No gene is listed for this step.
6. New starting compound: Aminoimidazole ribotide <=> 4-Amino-2-methyl-5-(phosphooxymethyl)pyrimidine. Aminoimidazole ribotide + S-Adenosyl-L-methionine <=> 4-Amino-2-methyl-5-(phosphooxymethyl)pyrimidine + 5'-Deoxyadenosine + L-Methionine + Formate + CO (R03472, EC 4.1.99.17). Catalysed by phosphomethylpyrimidine synthase: thiC (EUB48_02010).
7. 4-Amino-2-methyl-5-(phosphooxymethyl)pyrimidine <=> 4-Amino-5-hydroxymethyl-2-methylpyrimidine diphosphate. ATP + 4-Amino-2-methyl-5-(phosphooxymethyl)pyrimidine <=> ADP + 4-Amino-5-hydroxymethyl-2-methylpyrimidine diphosphate (R04509, EC 2.7.4.7). Catalysed by hydroxymethylpyrimidine/phosphomethylpyrimidine kinase: thiD (EUB48_09935), EUB48_18060.
8. 4-Amino-5-hydroxymethyl-2-methylpyrimidine diphosphate + 2-(2-Carboxy-4-methylthiazol-5-yl)ethyl phosphate <=> Thiamin monophosphate. 4-Amino-5-hydroxymethyl-2-methylpyrimidine diphosphate + 2-(2-Carboxy-4-methylthiazol-5-yl)ethyl phosphate <=> Thiamin monophosphate + Diphosphate + CO2 (R10712, EC 2.5.1.3). Catalysed by thiamine-phosphate pyrophosphorylase: EUB48_09915.
9. Thiamin monophosphate <=> Thiamin diphosphate. ATP + Thiamin monophosphate <=> ADP + Thiamin diphosphate (R00617, EC 2.7.4.16). Catalysed by thiamine-monophosphate kinase: thiL (EUB48_01350).

Methylcitrate cycle (module M00982, partly present):
1. Oxaloacetate + Propanoyl-CoA <=> 2-Methylcitrate. Reaction R00931. No gene is listed for this step.
2. 2-Methylcitrate <=> 2-Methyl-trans-aconitate. Reaction R11263. No gene is listed for this step.
3. 2-Methyl-trans-aconitate <=> (Z)-But-2-ene-1,2,3-tricarboxylate. Reaction R11264. No gene is listed for this step.
- Alternative to steps 2-3: 2-Methylcitrate <=> (Z)-But-2-ene-1,2,3-tricarboxylate. 2-Methylcitrate <=> (Z)-But-2-ene-1,2,3-tricarboxylate + H2O (R04424, EC 4.2.1.79). Catalysed by 2-methylcitrate dehydratase: EUB48_15925.
4. (Z)-But-2-ene-1,2,3-tricarboxylate <=> (2S,3R)-3-Hydroxybutane-1,2,3-tricarboxylate. (2S,3R)-3-Hydroxybutane-1,2,3-tricarboxylate <=> (Z)-But-2-ene-1,2,3-tricarboxylate + H2O (R04425, EC 4.2.1.99). Catalysed by aconitate hydratase A / 2-methylisocitrate dehydratase: EUB48_17255.
5. (2S,3R)-3-Hydroxybutane-1,2,3-tricarboxylate <=> Succinate. (2S,3R)-3-Hydroxybutane-1,2,3-tricarboxylate <=> Pyruvate + Succinate (R00409, EC 4.1.3.30). Catalysed by isocitrate/methylisocitrate lyase: aceA.
6. Succinate <=> Fumarate. Reaction R02164 (EUB48_17310, EUB48_17315, sdhC, sdhD), as in step 8 of module M00009.
7. Fumarate <=> (S)-Malate. Reaction R01082 (EUB48_08385, fumC), as in step 9 of module M00009.
8. (S)-Malate <=> Oxaloacetate. Reaction R00342 (EUB48_17290), as in step 10 of module M00009.

Pyridoxal phosphate biosynthesis, erythrose-4P => pyridoxal-P (module M00124, partly present):
1. D-Erythrose 4-phosphate <=> 4-Phospho-D-erythronate. Reaction R01825. No gene is listed for this step.
2. 4-Phospho-D-erythronate <=> 2-Oxo-3-hydroxy-4-phosphobutanoate. Reaction R04210. No gene is listed for this step.
3. 2-Oxo-3-hydroxy-4-phosphobutanoate <=> O-Phospho-4-hydroxy-L-threonine. O-Phospho-4-hydroxy-L-threonine + 2-Oxoglutarate <=> 2-Oxo-3-hydroxy-4-phosphobutanoate + L-Glutamate (R05085, EC 2.6.1.52). Catalysed by phosphoserine aminotransferase: serC.
4. O-Phospho-4-hydroxy-L-threonine <=> 2-Amino-3-oxo-4-phosphonooxybutyrate. O-Phospho-4-hydroxy-L-threonine + NAD+ <=> 2-Amino-3-oxo-4-phosphonooxybutyrate + NADH + H+ (R05681, EC 1.1.1.262). Catalysed by 4-hydroxythreonine-4-phosphate dehydrogenase: pdxA (EUB48_04005).
5. 2-Amino-3-oxo-4-phosphonooxybutyrate <=> 3-Amino-2-oxopropyl phosphate. 2-Amino-3-oxo-4-phosphonooxybutyrate <=> 3-Amino-2-oxopropyl phosphate + CO2 (R07406, EC 1.1.1.262). Catalysed by 4-hydroxythreonine-4-phosphate dehydrogenase: pdxA.
6. 3-Amino-2-oxopropyl phosphate <=> Pyridoxine phosphate. 3-Amino-2-oxopropyl phosphate + 1-Deoxy-D-xylulose 5-phosphate <=> Pyridoxine phosphate + Orthophosphate + 2 H2O (R05838, EC 2.6.99.2). Catalysed by pyridoxine 5-phosphate synthase: EUB48_17420.
7. Pyridoxine phosphate <=> Pyridoxal phosphate. Pyridoxine phosphate + Oxygen <=> Hydrogen peroxide + Pyridoxal phosphate (R00278, EC 1.4.3.5). Catalysed by pyridoxamine 5'-phosphate oxidase: pdxH (EUB48_14785).

Galactonate degradation, De Ley-Doudoroff pathway, galactonate => glycerate-3P (module M00552, partly present):
1. D-Galactonate <=> 2-Dehydro-3-deoxy-D-galactonate. Reaction R03033. No gene is listed for this step.
2. 2-Dehydro-3-deoxy-D-galactonate <=> 2-Dehydro-3-deoxy-6-phospho-D-galactonate. ATP + 2-Dehydro-3-deoxy-D-galactonate <=> ADP + 2-Dehydro-3-deoxy-6-phospho-D-galactonate (R03387, EC 2.7.1.58). Catalysed by 2-dehydro-3-deoxygalactonokinase: EUB48_14710.
3. 2-Dehydro-3-deoxy-6-phospho-D-galactonate <=> D-Glyceraldehyde 3-phosphate. 2-Dehydro-3-deoxy-6-phospho-D-galactonate <=> Pyruvate + D-Glyceraldehyde 3-phosphate (R01064, EC 4.1.2.21). Catalysed by 2-dehydro-3-deoxyphosphogalactonate aldolase: EUB48_14715.
4. D-Glyceraldehyde 3-phosphate <=> 3-Phospho-D-glyceroyl phosphate. Reaction R01061 (gap), as in step 6 of module M00001.
5. 3-Phospho-D-glyceroyl phosphate <=> 3-Phospho-D-glycerate. Reaction R01512 (EUB48_00835), as in step 7 of module M00001.

Ketone body biosynthesis, acetyl-CoA => acetoacetate/3-hydroxybutyrate/acetone (module M00088, partly present):
1. Acetyl-CoA <=> Acetoacetyl-CoA. Reaction R00238 (EUB48_02015, EUB48_06915, EUB48_10475, EUB48_11270, EUB48_11935, EUB48_18740), as in step 28 of module M00087.
2. Acetoacetyl-CoA + Acetyl-CoA <=> (S)-3-Hydroxy-3-methylglutaryl-CoA. Reaction R01978. No gene is listed for this step.
3. (S)-3-Hydroxy-3-methylglutaryl-CoA <=> Acetoacetate + Acetyl-CoA. Reaction R01360 (EUB48_02190, EUB48_12855), as in step 8 of module M00036.
4. Acetoacetate <=> (R)-3-Hydroxybutanoate. (R)-3-Hydroxybutanoate + NAD+ <=> Acetoacetate + NADH + H+ (R01361, EC 1.1.1.30). Catalysed by 3-hydroxybutyrate dehydrogenase: EUB48_06490.
5. From the product of step 3: Acetoacetate <=> Acetone. Acetoacetate <=> Acetone + CO2 (R01366, EC 4.1.1.4). Catalysed by acetoacetate decarboxylase: EUB48_06495.

C1-unit interconversion, prokaryotes (module M00140, partly present):
1. Tetrahydrofolate <=> 5,10-Methylenetetrahydrofolate. Reaction R00945 (EUB48_07720), as in step 1 of module M00346.
2. 5,10-Methylenetetrahydrofolate <=> 5,10-Methenyltetrahydrofolate. 5,10-Methylenetetrahydrofolate + NADP+ <=> 5,10-Methenyltetrahydrofolate + NADPH (R01220, EC 1.5.1.5). Catalysed by methylenetetrahydrofolate dehydrogenase (NADP+) / methenyltetrahydrofolate cyclohydrolase: folD (EUB48_11660).
3. 5,10-Methenyltetrahydrofolate <=> 10-Formyltetrahydrofolate. 5,10-Methenyltetrahydrofolate + H2O <=> 10-Formyltetrahydrofolate + H+ (R01655, EC 3.5.4.9). Catalysed by methylenetetrahydrofolate dehydrogenase (NADP+) / methenyltetrahydrofolate cyclohydrolase: folD.
4. 10-Formyltetrahydrofolate <=> Tetrahydrofolate. Reaction R00943. No gene is listed for this step.

Assimilatory sulfate reduction, sulfate => H2S (module M00176, partly present):
1. Sulfate <=> Adenylyl sulfate. ATP + Sulfate <=> Diphosphate + Adenylyl sulfate (R00529, EC 2.7.7.4). Catalysed by sulfate adenylyltransferase subunit 1: EUB48_09965; sulfate adenylyltransferase subunit 2: cysD (EUB48_09970).
2. Adenylyl sulfate <=> 3'-Phosphoadenylyl sulfate. Reaction R00509. No gene is listed for this step.
3. 3'-Phosphoadenylyl sulfate <=> Sulfite. Thioredoxin + 3'-Phosphoadenylyl sulfate <=> Thioredoxin disulfide + Sulfite + Adenosine 3',5'-bisphosphate (R02021, EC 1.8.4.8). Catalysed by phosphoadenosine phosphosulfate reductase: EUB48_09975.
4. Sulfite <=> Hydrogen sulfide. Hydrogen sulfide + 3 NADP+ + 3 H2O <=> Sulfite + 3 NADPH + 3 H+ (R00858, EC 1.8.1.2). Catalysed by sulfite reductase (NADPH) flavoprotein alpha-component: EUB48_12105; sulfite reductase (NADPH) hemoprotein beta-component: EUB48_09985.

Isoleucine biosynthesis, pyruvate => 2-oxobutanoate (module M00535, partly present):
1. Pyruvate <=> (R)-2-Methylmalate. Reaction R07399. No gene is listed for this step.
2. (R)-2-Methylmalate <=> 2-Methylmaleate. (R)-2-Methylmalate <=> 2-Methylmaleate + H2O (R03896, EC 4.2.1.35). Catalysed by 3-isopropylmalate/(R)-2-methylmalate dehydratase large subunit: leuC; 3-isopropylmalate/(R)-2-methylmalate dehydratase small subunit: leuD.
3. 2-Methylmaleate <=> D-erythro-3-Methylmalate. 2-Methylmaleate + H2O <=> D-erythro-3-Methylmalate (R03898, EC 4.2.1.35). Catalysed by 3-isopropylmalate/(R)-2-methylmalate dehydratase large subunit: leuC; 3-isopropylmalate/(R)-2-methylmalate dehydratase small subunit: leuD.
4. D-erythro-3-Methylmalate <=> 2-Oxobutanoate. 2-Oxobutanoate + CO2 + NADH + H+ <=> D-erythro-3-Methylmalate + NAD+ (R00994, EC 1.1.1.85). Catalysed by 3-isopropylmalate dehydrogenase: leuB.

Glycine cleavage system (module M00621, partly present):
1. Glycine + Lipoylprotein <=> [Protein]-S8-aminomethyldihydrolipoyllysine + CO2 (R03425, EC 1.4.4.2). Catalysed by glycine cleavage system P protein (glycine dehydrogenase): gcvP (EUB48_07180).
2. [Protein]-S8-aminomethyldihydrolipoyllysine + Tetrahydrofolate <=> Dihydrolipoylprotein + 5,10-Methylenetetrahydrofolate + Ammonia. Reaction R04125. No gene is listed for this step.
3. Dihydrolipoylprotein <=> Lipoylprotein. Dihydrolipoylprotein + NAD+ <=> Lipoylprotein + NADH + H+ (R03815, EC 1.8.1.4). Catalysed by dihydrolipoyl dehydrogenase: lpdA.
4. From the substrate of step 2: Glycine + Tetrahydrofolate <=> Ammonia + 5,10-Methylenetetrahydrofolate. Glycine + Tetrahydrofolate + NAD+ <=> 5,10-Methylenetetrahydrofolate + Ammonia + CO2 + NADH + H+ (R01221, EC 1.4.1.27). Catalysed by glycine cleavage system P protein (glycine dehydrogenase): gcvP; dihydrolipoyl dehydrogenase: lpdA; glycine cleavage system H protein: gcvH (EUB48_07185).

Thiamine salvage pathway, HMP/HET => TMP (module M00899, partly present):
1. 5-(2-Hydroxyethyl)-4-methylthiazole <=> 4-Methyl-5-(2-phosphooxyethyl)thiazole. Reaction R04448. No gene is listed for this step.
2. New starting compound: 4-Amino-5-hydroxymethyl-2-methylpyrimidine <=> 4-Amino-2-methyl-5-(phosphooxymethyl)pyrimidine. ATP + 4-Amino-5-hydroxymethyl-2-methylpyrimidine <=> ADP + 4-Amino-2-methyl-5-(phosphooxymethyl)pyrimidine (R03471, EC 2.7.1.49). Catalysed by hydroxymethylpyrimidine/phosphomethylpyrimidine kinase: thiD, EUB48_18060.
3. 4-Amino-2-methyl-5-(phosphooxymethyl)pyrimidine <=> 4-Amino-5-hydroxymethyl-2-methylpyrimidine diphosphate. Reaction R04509 (thiD, EUB48_18060), as in step 7 of module M00895.
4. 4-Amino-5-hydroxymethyl-2-methylpyrimidine diphosphate + 4-Methyl-5-(2-phosphooxyethyl)thiazole <=> Thiamin monophosphate. 4-Amino-5-hydroxymethyl-2-methylpyrimidine diphosphate + 4-Methyl-5-(2-phosphooxyethyl)thiazole <=> Diphosphate + Thiamin monophosphate (R03223, EC 2.5.1.3). Catalysed by thiamine-phosphate pyrophosphorylase: EUB48_09915.

Dimethylsulfoniopropionate (DMSP) degradation, demethylation pathway, DMSP => methanethiol (module M00990, partly present):
1. S,S-Dimethyl-beta-propiothetin <=> 3-(Methylthio)propanoate. Reaction R10333. No gene is listed for this step.
2. 3-(Methylthio)propanoate <=> 3-(Methylthio)propanoyl-CoA. ATP + 3-(Methylthio)propanoate + CoA <=> AMP + Diphosphate + 3-(Methylthio)propanoyl-CoA (R10820, EC 6.2.1.44). Catalysed by 3-(methylthio)propionyl---CoA ligase: EUB48_10510, EUB48_12740.
3. 3-(Methylthio)propanoyl-CoA <=> 3-(Methylthio)acryloyl-CoA. 3-(Methylthio)propanoyl-CoA + Acceptor <=> 3-(Methylthio)acryloyl-CoA + Reduced acceptor (R11130, EC 1.3.99.41). Catalysed by 3-(methylsulfanyl)propanoyl-CoA dehydrogenase: EUB48_13285, EUB48_18755.
4. 3-(Methylthio)acryloyl-CoA <=> Methanethiol + Acetaldehyde. 3-(Methylthio)acryloyl-CoA + 2 H2O <=> Acetaldehyde + Methanethiol + CoA + CO2 (R10936, EC 4.2.1.155). Catalysed by (methylthio)acryloyl-CoA hydratase: EUB48_13060.

C10-C20 isoprenoid biosynthesis, bacteria (module M00364, partly present):
1. Dimethylallyl diphosphate + Isopentenyl diphosphate <=> Geranyl diphosphate. Dimethylallyl diphosphate + Isopentenyl diphosphate <=> Diphosphate + Geranyl diphosphate (R01658, EC 2.5.1.1). Catalysed by farnesyl diphosphate synthase: EUB48_06550.
2. Geranyl diphosphate + Isopentenyl diphosphate <=> trans,trans-Farnesyl diphosphate. Geranyl diphosphate + Isopentenyl diphosphate <=> Diphosphate + trans,trans-Farnesyl diphosphate (R02003, EC 2.5.1.10). Catalysed by farnesyl diphosphate synthase: EUB48_06550.
3. trans,trans-Farnesyl diphosphate + Isopentenyl diphosphate <=> Geranylgeranyl diphosphate. Reaction R02061. No gene is listed for this step.

Methionine degradation (module M00035, partly present):
1. L-Methionine <=> S-Adenosyl-L-methionine. Orthophosphate + Diphosphate + S-Adenosyl-L-methionine <=> ATP + L-Methionine + H2O (R00177, EC 2.5.1.6). Catalysed by S-adenosylmethionine synthetase: EUB48_03720.
2. S-Adenosyl-L-methionine <=> S-Adenosyl-L-homocysteine. Reaction R04858. No gene is listed for this step.
3. S-Adenosyl-L-homocysteine <=> L-Homocysteine. S-Adenosyl-L-homocysteine + H2O <=> Adenosine + L-Homocysteine (R00192, EC 3.13.2.1). Catalysed by adenosylhomocysteinase: EUB48_02290.
4. L-Serine + L-Homocysteine <=> L-Cystathionine. Reaction R01290. No gene is listed for this step.

Propanoyl-CoA metabolism, propanoyl-CoA => succinyl-CoA (module M00741, partly present):
1. Propanoyl-CoA <=> (S)-Methylmalonyl-CoA. ATP + Propanoyl-CoA + HCO3- <=> ADP + Orthophosphate + (S)-Methylmalonyl-CoA (R01859, EC 6.4.1.3). Catalysed by propionyl-CoA carboxylase alpha subunit: EUB48_11840; propionyl-CoA carboxylase beta subunit: EUB48_11845.
2. (S)-Methylmalonyl-CoA <=> (R)-Methylmalonyl-CoA. Reaction R02765. No gene is listed for this step.
3. (R)-Methylmalonyl-CoA <=> Succinyl-CoA (R00833, EC 5.4.99.2). Catalysed by methylmalonyl-CoA mutase: EUB48_11855.

GDP-DDmanHep biosynthesis, sedoheptulose-7P => GDP-DDmanHep (module M01028, partly present):
1. Sedoheptulose 7-phosphate <=> D-glycero-alpha-D-manno-Heptose 7-phosphate (R09769, EC 5.3.1.28). Catalysed by D-sedoheptulose 7-phosphate isomerase: EUB48_19705.
2. D-glycero-alpha-D-manno-Heptose 7-phosphate <=> D-glycero-alpha-D-manno-Heptose 1,7-bisphosphate. Reaction R09770. No gene is listed for this step.
3. D-glycero-alpha-D-manno-Heptose 1,7-bisphosphate <=> D-glycero-alpha-D-manno-Heptose 1-phosphate. D-glycero-alpha-D-manno-Heptose 1,7-bisphosphate + H2O <=> D-glycero-alpha-D-manno-Heptose 1-phosphate + Orthophosphate (R09771, EC 3.1.3.83). Catalysed by D-glycero-D-manno-heptose 1,7-bisphosphate phosphatase: gmhB (EUB48_01965).
4. D-glycero-alpha-D-manno-Heptose 1-phosphate <=> GDP-D-glycero-alpha-D-manno-heptose. Reaction R09772. No gene is listed for this step.

Further reactions:
- (25R)-3alpha,7alpha,12alpha-Trihydroxy-5beta-cholestan-26-oyl-CoA <=> (25S)-3alpha,7alpha,12alpha-Trihydroxy-5beta-cholestan-26-oyl-CoA (R08734, EC 5.1.99.4). Catalysed by alpha-methylacyl-CoA racemase: EUB48_11145, EUB48_15775.
- (25R)-3alpha,7alpha-Dihydroxy-5beta-cholestanoyl-CoA <=> (25S)-3alpha,7alpha-Dihydroxy-5beta-cholestanoyl-CoA (R08739, EC 5.1.99.4). Catalysed by alpha-methylacyl-CoA racemase: EUB48_11145, EUB48_15775.
- 3-Hydroxypropionyl-CoA <=> Propenoyl-CoA. 3-Hydroxypropionyl-CoA <=> Propenoyl-CoA + H2O (R03045, EC 4.2.1.17). Catalysed by enoyl-CoA hydratase: EUB48_18165; 3-hydroxyacyl-CoA dehydrogenase / enoyl-CoA hydratase / 3-hydroxybutyryl-CoA epimerase: EUB48_11275.
- Propenoyl-CoA <=> Propanoyl-CoA. Propanoyl-CoA + NADP+ <=> Propenoyl-CoA + NADPH + H+ (R00919, EC 1.3.1.-). Catalysed by acrylyl-CoA reductase (NADPH): EUB48_04625, EUB48_11560, EUB48_15235.
- 3-Methylfumaryl-CoA <=> (3S)-Citramalyl-CoA. 3-Methylfumaryl-CoA + H2O <=> (3S)-Citramalyl-CoA (R09282, EC 4.2.1.153). Catalysed by 3-methylfumaryl-CoA hydratase: EUB48_08780.
- 2-Hydroxymuconate <=> gamma-Oxalocrotonate (R03966, EC 5.3.2.6). Catalysed by 4-oxalocrotonate tautomerase: EUB48_01220, EUB48_15840, EUB48_16420.
- Acetaldehyde <=> Acetyl-CoA. Acetaldehyde + CoA + NAD+ <=> Acetyl-CoA + NADH + H+ (R00228, EC 1.2.1.10). Catalysed by acetaldehyde dehydrogenase (acetylating): EUB48_20675.
- 2-Hydroxy-5-methyl-cis,cis-muconate <=> 2-Oxo-5-methyl-cis-muconate (R05389, EC 5.3.2.6). Catalysed by 4-oxalocrotonate tautomerase: EUB48_01220, EUB48_15840, EUB48_16420.
- 3-Oxo-OPC8-CoA <=> OPC6-CoA. OPC6-CoA + Acetyl-CoA <=> CoA + 3-Oxo-OPC8-CoA (R07891, EC 2.3.1.16). Catalysed by acetyl-CoA acyltransferase: EUB48_10475, EUB48_18740.
- 3-Oxo-OPC6-CoA <=> OPC4-CoA. OPC4-CoA + Acetyl-CoA <=> CoA + 3-Oxo-OPC6-CoA (R07895, EC 2.3.1.16). Catalysed by acetyl-CoA acyltransferase: EUB48_10475, EUB48_18740.
- 3-Oxo-OPC4-CoA <=> (+)-7-Isojasmonic acid CoA. (+)-7-Isojasmonic acid CoA + Acetyl-CoA <=> CoA + 3-Oxo-OPC4-CoA (R07899, EC 2.3.1.16). Catalysed by acetyl-CoA acyltransferase: EUB48_10475, EUB48_18740.
- Acetoacetyl-CoA <=> (R)-3-Hydroxybutanoyl-CoA. (R)-3-Hydroxybutanoyl-CoA + NADP+ <=> Acetoacetyl-CoA + NADPH + H+ (R01977, EC 1.1.1.36). Catalysed by acetoacetyl-CoA reductase: phbB (EUB48_08575), phbB (EUB48_11930).
- 2-Oxoglutarate <=> L-Glutamate. L-Glutamate + NADP+ + H2O <=> 2-Oxoglutarate + Ammonia + NADPH + H+ (R00248, EC 1.4.1.13, 1.4.1.3, 1.4.1.4). Catalysed by glutamate dehydrogenase (NAD(P)+): EUB48_14055; glutamate dehydrogenase (NADP+): EUB48_13735; glutamate synthase (NADPH) large chain: EUB48_03860; glutamate synthase (NADPH) small chain: EUB48_03865.
- D-Erythrose 4-phosphate + Glycerone phosphate <=> Sedoheptulose 1,7-bisphosphate. Sedoheptulose 1,7-bisphosphate <=> Glycerone phosphate + D-Erythrose 4-phosphate (R01829, EC 4.1.2.13). Catalysed by fructose-bisphosphate aldolase, class II: EUB48_00845.
- 5'-Methylthioadenosine <=> 5-Methylthio-D-ribose. 5'-Methylthioadenosine + H2O <=> Adenine + 5-Methylthio-D-ribose (R01401, EC 3.2.2.9). Catalysed by adenosylhomocysteine nucleosidase: EUB48_00985.
- 5'-Methylthioadenosine <=> S-Methyl-5-thio-D-ribose 1-phosphate. 5'-Methylthioadenosine + Orthophosphate <=> Adenine + S-Methyl-5-thio-D-ribose 1-phosphate (R01402, EC 2.4.2.28). Catalysed by 5'-methylthioadenosine phosphorylase: mtnP (EUB48_03245); purine-nucleoside/S-methyl-5'-thioadenosine phosphorylase / adenosine deaminase: pgeF.
- 4-Methylthio-2-oxobutanoic acid <=> L-Methionine. 4-Methylthio-2-oxobutanoic acid + L-Glutamate <=> L-Methionine + 2-Oxoglutarate (R07396, EC 2.6.1.57). Catalysed by aromatic-amino-acid transaminase: EUB48_11775.
- Uroporphyrinogen III <=> Precorrin 2. 2 S-Adenosyl-L-methionine + Uroporphyrinogen III <=> 2 S-Adenosyl-L-homocysteine + Precorrin 2 (R03194, EC 2.1.1.107). Catalysed by uroporphyrin-III C-methyltransferase: cobA (EUB48_14230); uroporphyrin-III C-methyltransferase: EUB48_17560.
- Sirohydrochlorin <=> Cobalt-sirohydrochlorin. Sirohydrochlorin + Cobalt ion <=> Cobalt-sirohydrochlorin + 2 H+ (R05807, EC 4.99.1.3). Catalysed by sirohydrochlorin cobaltochelatase: EUB48_10110.
